One subsystem of AGORA2 Robinsoniella nov ERR2221391, a genome-scale metabolic model of Robinsoniella nov ERR2221391, version 2.01: 8 reactions and 6 genes.

1. acyl-carrier protein synthase, EC 2.7.8.7
   apoprotein + CoA → acyl carrier protein + H+ + adenosine 3,5-bismonophosphate(4-)  (cytosol)
   Genes: ERR2221391.contigs.RAST.CDS.1684
   MetaNetX MNXR81542

2. 2 dehydropantoate 2 reductase, EC 1.1.1.169
   2-Dehydropantoate + H+ + NADPH ⇌ NADP+ + (R)-Pantoate  (cytosol)
   Genes: ERR2221391.contigs.RAST.CDS.1763 or ERR2221391.contigs.RAST.CDS.2907
   MetaNetX MNXR1788

3. Pantothenate Kinase, EC 2.7.1.33
   ATP + (R)-Pantothenate → D-4-Phosphopantothenate + ADP + H+  (cytosol)
   Genes: ERR2221391.contigs.RAST.CDS.2043
   Rhea 16376; KEGG R03018; MetaNetX MNXR103050

4. Phosphopantothenate-Cysteine Ligase, EC 6.3.2.-, 6.3.2.5
   D-4-Phosphopantothenate + ATP + L-cysteine → N-((R)-4-Phosphopantothenoyl)-L-cysteine + AMP + H+ + Diphosphate  (cytosol)
   Genes: ERR2221391.contigs.RAST.CDS.2044
   Rhea 25159; KEGG R04230; MetaNetX MNXR103120

5. Phosphopantothenoylcysteine Decarboxylase, EC 4.1.1.36
   N-((R)-4-Phosphopantothenoyl)-L-cysteine + H+ → CO2 + Pantetheine 4-phosphate  (cytosol)
   Genes: ERR2221391.contigs.RAST.CDS.2044 and ERR2221391.contigs.RAST.CDS.2044
   Rhea 16796; KEGG R03269; MetaNetX MNXR103098

6. Phosphopantetheine Adenylyltransferase (Ec 2.7.7.3)
   ATP + H+ + Pantetheine 4-phosphate → Dephospho-CoA + Diphosphate  (cytosol)
   Genes: ERR2221391.contigs.RAST.CDS.2014
   MetaNetX MNXR4514

7. Dephospho Coenzyme A Kinase, EC 2.7.1.24
   ATP + Dephospho-CoA → ADP + CoA + H+  (cytosol)
   Rhea 18248; KEGG R00130; MetaNetX MNXR97762

8. (R)-4-Phosphopantothenate:L-Cysteine Ligase Ec:6.3.2.5
   D-4-Phosphopantothenate + CTP + L-cysteine → N-((R)-4-Phosphopantothenoyl)-L-cysteine + CMP + H+ + Diphosphate  (cytosol)
   Genes: ERR2221391.contigs.RAST.CDS.2044
   MetaNetX MNXR4400

Genes: ERR2221391.contigs.RAST.CDS.1684, ERR2221391.contigs.RAST.CDS.1763, ERR2221391.contigs.RAST.CDS.2907, ERR2221391.contigs.RAST.CDS.2043, ERR2221391.contigs.RAST.CDS.2044, ERR2221391.contigs.RAST.CDS.2014

Subsystem: CoA synthesis